PS_utrecht_gapfilled_RCH2-larabinose (NJPBioInfoProjects/bf768_final_project_psimiae_database): Reactions with no subsystem
Organism: an organism or community that the file does not name
29 reactions and 12 genes.

1. DNA replication
   → DNA replication  (cytosol)
   Genes: PS417_22260 and PS417_25385

2. GramNegativeBiomass auto biomass
   0.200831 L-Aspartate + 0.135407 GTP + 0.0127143 TTP + 0.00280616 Riboflavin + DNA replication + 0.00280616 Cl- + 0.00280616 FMN + 0.00280616 FAD + 0.0193237 dGTP + 0.00280616 BIOT + 0.00280616 Sulfate + 0.00280616 Ca2+ + 0.00280616 ACP + 0.00280616 Pyridoxal phosphate + 0.00280616 NADP + 0.219088 L-Glutamine + 0.00280616 Cu2+ + 0.00280616 Ubiquinone-8 + 0.00280616 fe3 + 0.00280616 5-Methyltetrahydrofolate + 0.120677 L-Tyrosine + 0.00280616 Putrescine + 0.00280616 2-Demethylmenaquinone 8 + 0.0250106 Bactoprenyl diphosphate + 0.352233 L-Valine + 0.00280616 K+ + 0.00280616 GSH + 0.00280616 Tetrahydrofolate + Protein biosynthesis + 0.241799 L-Isoleucine + 0.0841036 CTP + 0.00280616 UDP-N-acetylglucosamine + 0.0250106 Peptidoglycan polymer (n subunits) + 0.0311453 phosphatidylethanolamine dioctadecanoyl + 0.285438 L-Lysine + 0.00280616 Calomide + 0.00280616 Menaquinone 8 + 0.127801 L-Methionine + 0.00280616 NAD + 0.00280616 Mg + 0.0193237 dCTP + 0.00280616 Siroheme + 0.0311453 Stearoylcardiolipin (B. subtilis) + 0.200831 L-Asparagine + 0.211073 L-Threonine + 0.179456 L-Serine + 0.00280616 Spermidine + 0.00280616 Co2+ + 0.50987 Glycine + 0.0250106 core oligosaccharide lipid A + 0.154519 L-Phenylalanine + 0.427934 L-Alanine + 0.184355 L-Proline + 0.0792636 L-Histidine + 0.00280616 Mn2+ + 0.246697 L-Arginine + 0.00280616 S-Adenosyl-L-methionine + 0.0761465 L-Cysteine + 0.00280616 TPP + 0.00280616 10-Formyltetrahydrofolate + 0.0311453 Phosphatidylglycerol dioctadecanoyl + 0.00280616 CoA + 40.1102 ATP + 0.219088 L-Glutamate + RNA transcription + 0.00280616 Fe2+ + 0.0127143 dATP + 0.00280616 Heme + 0.0908319 UTP + 35.5403 H2O + 0.375389 L-Leucine + 0.0472019 L-Tryptophan + 0.00280616 Zn2+ → 40 H+ + 0.484594 PPi + 0.0250106 Peptidoglycan polymer (n-1 subunits) + 40 ADP + 0.00280616 apo-ACP + Biomass + 39.9972 Phosphate + 0.00280616 Dimethylbenzimidazole + 0.00280616 Cobinamide  (cytosol)

3. Peptidoglycan subunit synthesis
   Undecaprenyl-diphospho-N-acetylmuramoyl--N-acetylglucosamine-L-ala-D-glu-meso-2-6-diaminopimeloyl-D-ala-D-ala + Peptidoglycan polymer (n-1 subunits) → Bactoprenyl diphosphate + Peptidoglycan polymer (n subunits)  (cytosol)

4. Protein biosynthesis
   → Protein biosynthesis  (cytosol)
   Genes: PS417_06295

5. 3-Oxooctodecanoyl-ACP:malonyl-[acyl-carrier-protein] C-acyltransferase (decarboxylating), EC 2.3.1.0
   hexadecanoyl-acp + Malonyl-acyl-carrierprotein- → CO2 + ACP + 3-Oxooctodecanoyl-ACP  (cytosol)
   Genes: PS417_13680 and PS417_02045 and PS417_02030 and PS417_21430 and PS417_08975 and PS417_02120 and PS417_20570

6. [Acyl-carrier-protein] acetyltransferase
   Myristoyl-CoA + ACP → CoA + Myristoyl-ACP  (cytosol)

7. rxn04132
   H2O + 5-Hydroxyisourate → CO2 + H+ + (R)-Allantoin  (cytosol)

8. rxn04133
   H2O + 5-Hydroxyisourate → CO2 + H+ + Allantoin  (cytosol)

9. RXN-13329
   NH3 + Glyoxalate → H2O + Iminoglycine  (cytosol)

10. acetyl-phosphate ammonia:thioredoxin disulfide oxidoreductase(glycine-forming), EC 1.21.4.2
   Acetylphosphate + H2O + trdox + NH3 → Phosphate + H+ + Glycine + trdrd  (cytosol)

11. Threonine dehydrogenase
   Acetate + Glycine + 2 H+ + NADH → NAD + L-Threonine + H2O  (cytosol)

12. 2-octaprenylphenol hydroxylase
   2 2-Octaprenylphenol + O2 → 2 2-Octaprenyl-6-hydroxyphenol  (cytosol)

13. phosphoribosylaminoimidazole carboxylase (ATP-dependent)
   H2O + CO2 + ATP + AIR → 5'-Phosphoribosyl-4-carboxy-5-aminoimidazole + Phosphate + 2 H+ + ADP  (cytosol)

14. L-aspartate:NAD+ oxidoreductase (deaminating), EC 1.4.1.21
   H+ + Oxaloacetate + NADH + NH3 → NAD + H2O + L-Aspartate  (cytosol)

15. L-Aspartate:ammonia ligase (ADP-forming), EC 6.3.1.4
   NH3 + L-Aspartate + ATP → L-Asparagine + H+ + Phosphate + ADP  (cytosol)

16. Glucosamine-6-phosphate deaminase
   D-fructose-6-phosphate + NH3 → D-Glucosamine1-phosphate + H2O  (cytosol)

17. stearoyl-cardiolipin synthase
   2 Phosphatidylglycerol dioctadecanoyl → Stearoylcardiolipin (B. subtilis) + Glycerol  (cytosol)

18. Hexadecanoyl-[acyl-carrier protein]:malonyl-CoA  C-acyltransferase
   Hexadecenoyl-ACP + NADH + H+ → Palmitoyl-ACP + NAD  (cytosol)

19. rxn12008, EC 2.5.1.-
   all-trans-Heptaprenyl diphosphate + Isopentenyldiphosphate → PPi + Farnesylfarnesylgeraniol + H+  (cytosol)

20. pyruvate ferredoxin oxidoreductase, EC 1.2.7.1
   CoA + Pyruvate + Oxidizedferredoxin → CO2 + Acetyl-CoA + Reducedferredoxin + H+  (cytosol)

21. acetyl-CoA carboxylase carboxyl transferase subunit alpha
   Acetyl-CoA + CO2 + H2O + ATP → ADP + Phosphate + Malonyl-CoA + 2 H+  (cytosol)

22. rxn00281, EC 2.3.1.-
   L-Alanine + Acetyl-CoA → 2-Amino-4-oxopentanoate + CoA  (cytosol)

23. sulphite reductase, EC 1.8.7.1
   6 H+ + 3 Reducedferredoxin + Sulfite → H2S + 3 Oxidizedferredoxin + 3 H2O  (cytosol)

24. Hydrogenobyrinate  <=> Hydrogenobyrinate a,c diamide
   H2O + 2 ATP + 2 L-Glutamine + Hydrogenobyrinate → 2 ADP + PPi + 2 L-Glutamate + H+ + Hydrogenobyrinate diamide  (cytosol)
   Genes: PS417_20060 and PS417_19700

25. para-aminobenzoate synthetase component II
   Pyruvate + L-Glutamate + H+ + ABEE → Chorismate + L-Glutamine  (cytosol)

26. Methyltransferase, EC 2.1.1.-
   H+ + S-Adenosyl-homocysteine + 5-Methyltetrahydropteroyltri-L-glutamate → S-Adenosyl-L-methionine + Tetrahydropteroyltri-L-glutamate  (cytosol)

27. 5-methyltetrahydropteroyltri-l-glutamate synthesis
   Tetrahydropteroyltri-L-glutamate + H+ + NADH + L-Serine → Glycine + 5-Methyltetrahydropteroyltri-L-glutamate + NAD + H2O  (cytosol)

28. D-Sedoheptulose-7-phosphate:thiamin diphosphate glycolaldehydetransferase, EC 2.2.1.1
   ribose-5-phosphate + 2-(1,2-Dihydroxyethyl)-TPP → Sedoheptulose7-phosphate + TPP  (cytosol)

29. D-xylulose-5-phosphate:thiamin diphosphate glycolaldehydetransferase, EC 2.2.1.3, 2.2.1.1
   D-Xylulose5-phosphate + TPP → Glyceraldehyde3-phosphate + 2-(1,2-Dihydroxyethyl)-TPP  (cytosol)

Genes: PS417_22260, PS417_25385, PS417_06295, PS417_13680, PS417_02045, PS417_02030, PS417_21430, PS417_08975, PS417_02120, PS417_20570, PS417_20060, PS417_19700